KBase model GCF_000970305.1: Pentose phosphate pathway
Organism: Methanosarcina barkeri 3
4 reactions and 4 genes.
The model file names no subsystems; reactions are grouped by the subsystem or pathway that their identifiers have in BiGG, VMH, KEGG or MetaCyc, so a group may be only a fragment of its pathway.

1. D-ribose-5-phosphate aldose-ketose-isomerase, EC 5.3.1.6
   ribose-5-phosphate ⇌ D-Ribulose5-phosphate  (cytosol)
   Genes: rpiA

2. D-arabino-hex-3-ulose-6-phosphate formaldehyde-lyase (D-ribulose-5-phosphate-forming), EC 4.1.2.43
   Formaldehyde + D-Ribulose5-phosphate ⇌ D-arabino-6-Phospho-hex-3-ulose  (cytosol)
   Genes: MSBR3_RS12760 and hxlA

3. ATP:D-ribose-5-phosphate diphosphotransferase, EC 2.7.6.1
   ATP + ribose-5-phosphate ⇌ AMP + H+ + PRPP  (cytosol)
   Genes: MSBR3_RS15515

4. sedoheptulose-7-phosphate:D-glyceraldehyde-3-phosphate glyceronetransferase, EC 2.2.1.2
   D-fructose-6-phosphate + D-Erythrose4-phosphate → Glyceraldehyde3-phosphate + Sedoheptulose7-phosphate  (cytosol)

Genes: rpiA, MSBR3_RS12760, hxlA, MSBR3_RS15515